One subsystem of Enterobacter-Hormaechei (paromita98/RECONSTRUCTION-OF-GENOME-SCALE-METABOLIC-MODEL), a genome-scale metabolic model of Enterobacter hormaechei: 20 reactions and 24 genes.

1. L-Tyrosine:tRNA(Tyr) ligase (AMP-forming), EC 6.1.1.1
   ATP + L-Tyrosine + tRNA(Tyr) <-> PPi + H+ + AMP + L-Tyrosyl-tRNA(Tyr)  (cytosol)
   Genes: NZ_CP035385_1_2037158_2038426

2. L-Alanine:tRNA(Ala) ligase (AMP-forming), EC 6.1.1.7
   ATP + L-Alanine + tRNA(Ala) <-> PPi + H+ + AMP + L-Alanyl-tRNA  (cytosol)
   Genes: NZ_CP035385_1_3640944_3638320

3. L-Arginine:tRNA(Arg) ligase (AMP-forming), EC 6.1.1.19
   ATP + L-Arginine + tRNA(Arg) <-> PPi + H+ + AMP + L-Arginyl-tRNA  (cytosol)
   Genes: NZ_CP035385_1_2858953_2860689

4. L-Asparagine:tRNA(Asn) ligase (AMP-forming), EC 6.1.1.22
   ATP + L-Asparagine + tRNA(Asn) <-> PPi + H+ + AMP + Asn-tRNA(Asn)  (cytosol)
   Genes: NZ_CP035385_1_1584814_1583417

5. L-Cysteine:tRNA(Cys) ligase (AMP-forming), EC 6.1.1.16
   ATP + L-Cysteine + tRNA(Cys) <-> PPi + H+ + AMP + L-Cysteinyl-tRNA(Cys)  (cytosol)
   Genes: NZ_CP035385_1_1115523_1116905

6. L-Glutamine:tRNA(Gln) ligase (AMP-forming), EC 6.1.1.18
   ATP + L-Glutamine + tRNA(Gln) <-> PPi + H+ + AMP + Gln-tRNA(Gln)  (cytosol)
   Genes: NZ_CP035385_1_1290800_1292464

7. Glycine:tRNA(Gly) ligase (AMP-forming), EC 6.1.1.14
   ATP + Glycine + tRNA(Gly) -> PPi + H+ + AMP + Glycyl-tRNA(Gly)  (cytosol)
   Genes: NZ_CP035385_1_4615363_4613297 and NZ_CP035385_1_4616284_4615376

8. L-Histidine:tRNA(His) ligase (AMP-forming), EC 6.1.1.21
   ATP + L-Histidine + tRNA(His) <-> PPi + H+ + AMP + L-Histidyl-tRNA(His)  (cytosol)
   Genes: NZ_CP035385_1_3454591_3453329

9. L-Isoleucine:tRNA(Ile) ligase (AMP-forming), EC 6.1.1.5
   ATP + L-Isoleucine + tRNA(Ile) -> PPi + H+ + AMP + L-Isoleucyl-tRNA(Ile)  (cytosol)
   Genes: NZ_CP035385_1_4264771_4267488 or NZ_CP035385_1_659386_662199

10. L-Leucine:tRNA(Leu) ligase (AMP-forming), EC 6.1.1.4
   ATP + L-Leucine + tRNA(Leu) <-> PPi + H+ + AMP + L-Leucyl-tRNA  (cytosol)
   Genes: NZ_CP035385_1_1269055_1266476

11. L-Methionine:tRNAMet ligase (AMP-forming), EC 6.1.1.10
   ATP + L-Methionine + tRNA(Met) <-> PPi + H+ + AMP + L-Methionyl-tRNA  (cytosol)
   Genes: NZ_CP035385_1_3154877_3156904

12. L-Phenylalanine:tRNA(Ala) ligase (AMP-forming), EC 6.1.1.20
   ATP + L-Phenylalanine + tRNA(Phe) <-> PPi + H+ + AMP + L-Phenylalanyl-tRNA(Phe)  (cytosol)
   Genes: NZ_CP035385_1_1945995_1946975 and NZ_CP035385_1_1946994_1949378

13. L-Proline:tRNA(Pro) ligase (AMP-forming), EC 6.1.1.15
   ATP + L-Proline + tRNA(Pro) <-> PPi + 2 H+ + AMP + L-Prolyl-tRNA(Pro)  (cytosol)
   Genes: NZ_CP035385_1_843752_842055

14. L-Serine:tRNA(Ser) ligase (AMP-forming), EC 6.1.1.11
   ATP + L-Serine + tRNA(Ser) <-> PPi + 2 H+ + AMP + L-Seryl-tRNA(Ser)  (cytosol)
   Genes: NZ_CP035385_1_1539922_1541211

15. L-Threonine:tRNA(Thr) ligase (AMP-forming), EC 6.1.1.3
   ATP + L-Threonine + tRNA(Thr) <-> PPi + 2 H+ + AMP + L-Threonyl-tRNA(Thr)  (cytosol)
   Genes: NZ_CP035385_1_1942514_1944439

16. L-Tryptophan -tRNA(Trp) ligase (AMP-forming), EC 6.1.1.2
   ATP + L-Tryptophan + tRNA(Trp) -> PPi + H+ + AMP + L-Tryptophanyl-tRNA(Trp)  (cytosol)
   Genes: NZ_CP035385_1_4406454_4405459 or NZ_CP035385_1_547192_546191

17. L-Valine:tRNAVal ligase (AMP-forming), EC 6.1.1.9
   ATP + L-Valine + tRNA(Val) <-> PPi + H+ + AMP + L-Valyl-tRNA(Val)  (cytosol)
   Genes: NZ_CP035385_1_4264792_4267644 or NZ_CP035385_1_659386_662199

18. L-Aspartate:tRNA(Asp) ligase (AMP-forming), EC 6.1.1.23
   ATP + L-Aspartate + tRNA(Asp) <-> PPi + H+ + AMP + L-Aspartyl-tRNA(Asp)  (cytosol)
   Genes: NZ_CP035385_1_2853298_2851547

19. L-Glutamate:tRNA(Glu) ligase (AMP-forming), EC 6.1.1.17
   ATP + L-Glutamate + tRNA-Glu -> PPi + H+ + AMP + L-Glutamyl-tRNA-Glu  (cytosol)
   Genes: NZ_CP035385_1_3363552_3362140

20. Lysyl-tRNA synthetase, EC 6.1.1.6
   ATP + L-Lysine + tRNA(Lys) <-> PPi + H+ + AMP + L-Lysine-tRNA (Lys)  (cytosol)
   Genes: NZ_CP035385_1_3828234_3826726

Genes: NZ_CP035385_1_2037158_2038426, NZ_CP035385_1_3640944_3638320, NZ_CP035385_1_2858953_2860689, NZ_CP035385_1_1584814_1583417, NZ_CP035385_1_1115523_1116905, NZ_CP035385_1_1290800_1292464, NZ_CP035385_1_4615363_4613297, NZ_CP035385_1_4616284_4615376, NZ_CP035385_1_3454591_3453329, NZ_CP035385_1_4264771_4267488, NZ_CP035385_1_659386_662199, NZ_CP035385_1_1269055_1266476, NZ_CP035385_1_3154877_3156904, NZ_CP035385_1_1945995_1946975, NZ_CP035385_1_1946994_1949378, NZ_CP035385_1_843752_842055, NZ_CP035385_1_1539922_1541211, NZ_CP035385_1_1942514_1944439, NZ_CP035385_1_4406454_4405459, NZ_CP035385_1_547192_546191, NZ_CP035385_1_4264792_4267644, NZ_CP035385_1_2853298_2851547, NZ_CP035385_1_3363552_3362140, NZ_CP035385_1_3828234_3826726

Subsystem: tRNA charging